Pathway: Fatty acid metabolism - Pseudomonas phenolilytica
KEGG pathway pphn01212
Organism: Pseudomonas phenolilytica (Prokaryotes > Bacteria > other Gammaproteobacteria > Pseudomonas)
Genes are placed on KEGG's reference pathway by orthology. The organism may not use every step.
Class: Pathway map

Fatty acid biosynthesis, elongation (module M00083, complete in this genome)
(1) Acetyl-[acyl-carrier protein] + Malonyl-[acyl-carrier protein] => Acetoacetyl-[acp]. Acetyl-[acyl-carrier protein] + Malonyl-[acyl-carrier protein] <=> Acetoacetyl-[acp] + CO2 + Acyl-carrier protein (R04355, EC 2.3.1.179, 2.3.1.41). Catalysed by 3-oxoacyl-[acyl-carrier-protein] synthase I: fabB (HU825_16560); 3-oxoacyl-[acyl-carrier-protein] synthase II: fabF (HU825_18065).
(2) Acetoacetyl-[acp] => (3R)-3-Hydroxybutanoyl-[acyl-carrier protein]. (3R)-3-Hydroxybutanoyl-[acyl-carrier protein] + NADP+ <=> Acetoacetyl-[acp] + NADPH + H+ (R04533, EC 1.1.1.100). Catalysed by 3-oxoacyl-[acyl-carrier protein] reductase: HU825_00940, HU825_14460, fabG (HU825_18075).
(3) (3R)-3-Hydroxybutanoyl-[acyl-carrier protein] => But-2-enoyl-[acyl-carrier protein]. (3R)-3-Hydroxybutanoyl-[acyl-carrier protein] <=> But-2-enoyl-[acyl-carrier protein] + H2O (R04428, EC 4.2.1.59). Catalysed by 3-hydroxyacyl-[acyl-carrier protein] dehydratase / trans-2-decenoyl-[acyl-carrier protein] isomerase: fabA (HU825_16555); 3-hydroxyacyl-[acyl-carrier-protein] dehydratase: fabZ (HU825_12500).
(4) But-2-enoyl-[acyl-carrier protein] => Butyryl-[acp]. Butyryl-[acp] + NAD+ <=> But-2-enoyl-[acyl-carrier protein] + NADH + H+ (R04429, EC 1.3.1.9). Catalysed by enoyl-[acyl-carrier protein] reductase I: HU825_15480. Alternatively: Butyryl-[acp] + NADP+ <=> But-2-enoyl-[acyl-carrier protein] + NADPH + H+ (R04430, EC 1.3.1.10). Catalysed by enoyl-[acyl-carrier protein] reductase I: HU825_15480.
(5) Butyryl-[acp] + Malonyl-[acyl-carrier protein] => 3-Oxohexanoyl-[acp]. Butyryl-[acp] + Malonyl-[acyl-carrier protein] <=> 3-Oxohexanoyl-[acp] + CO2 + Acyl-carrier protein (R04952, EC 2.3.1.179, 2.3.1.41). Catalysed by 3-oxoacyl-[acyl-carrier-protein] synthase I: fabB; 3-oxoacyl-[acyl-carrier-protein] synthase II: fabF.
(6) 3-Oxohexanoyl-[acp] => (3R)-3-Hydroxyhexanoyl-[acyl-carrier protein]. (3R)-3-Hydroxyhexanoyl-[acyl-carrier protein] + NADP+ <=> 3-Oxohexanoyl-[acp] + NADPH + H+ (R04953, EC 1.1.1.100). Catalysed by 3-oxoacyl-[acyl-carrier protein] reductase: HU825_00940, HU825_14460, fabG.
(7) (3R)-3-Hydroxyhexanoyl-[acyl-carrier protein] => trans-Hex-2-enoyl-[acp]. (3R)-3-Hydroxyhexanoyl-[acyl-carrier protein] <=> trans-Hex-2-enoyl-[acp] + H2O (R04954, EC 4.2.1.59). Catalysed by 3-hydroxyacyl-[acyl-carrier protein] dehydratase / trans-2-decenoyl-[acyl-carrier protein] isomerase: fabA; 3-hydroxyacyl-[acyl-carrier-protein] dehydratase: fabZ.
(8) trans-Hex-2-enoyl-[acp] => Hexanoyl-[acp]. Hexanoyl-[acp] + NAD+ <=> trans-Hex-2-enoyl-[acp] + NADH + H+ (R04955, EC 1.3.1.9). Catalysed by enoyl-[acyl-carrier protein] reductase I: HU825_15480. Alternatively: Hexanoyl-[acp] + NADP+ <=> trans-Hex-2-enoyl-[acp] + NADPH + H+ (R04956, EC 1.3.1.10). Catalysed by enoyl-[acyl-carrier protein] reductase I: HU825_15480.
(9) Hexanoyl-[acp] + Malonyl-[acyl-carrier protein] => 3-Oxooctanoyl-[acp]. Hexanoyl-[acp] + Malonyl-[acyl-carrier protein] <=> 3-Oxooctanoyl-[acp] + CO2 + Acyl-carrier protein (R04957, EC 2.3.1.179, 2.3.1.41). Catalysed by 3-oxoacyl-[acyl-carrier-protein] synthase I: fabB; 3-oxoacyl-[acyl-carrier-protein] synthase II: fabF.
(10) 3-Oxooctanoyl-[acp] => (3R)-3-Hydroxyoctanoyl-[acyl-carrier protein]. (3R)-3-Hydroxyoctanoyl-[acyl-carrier protein] + NADP+ <=> 3-Oxooctanoyl-[acp] + NADPH + H+ (R04536, EC 1.1.1.100). Catalysed by 3-oxoacyl-[acyl-carrier protein] reductase: HU825_00940, HU825_14460, fabG.
(11) (3R)-3-Hydroxyoctanoyl-[acyl-carrier protein] => trans-Oct-2-enoyl-[acp]. (3R)-3-Hydroxyoctanoyl-[acyl-carrier protein] <=> trans-Oct-2-enoyl-[acp] + H2O (R04537, EC 4.2.1.59). Catalysed by 3-hydroxyacyl-[acyl-carrier protein] dehydratase / trans-2-decenoyl-[acyl-carrier protein] isomerase: fabA; 3-hydroxyacyl-[acyl-carrier-protein] dehydratase: fabZ.
(12) trans-Oct-2-enoyl-[acp] => Octanoyl-[acp]. Octanoyl-[acp] + NAD+ <=> trans-Oct-2-enoyl-[acp] + NADH + H+ (R04958, EC 1.3.1.9). Catalysed by enoyl-[acyl-carrier protein] reductase I: HU825_15480. Alternatively: Octanoyl-[acp] + NADP+ <=> trans-Oct-2-enoyl-[acp] + NADPH + H+ (R04959, EC 1.3.1.10). Catalysed by enoyl-[acyl-carrier protein] reductase I: HU825_15480.
(13) Octanoyl-[acp] + Malonyl-[acyl-carrier protein] => 3-Oxodecanoyl-[acp]. Octanoyl-[acp] + Malonyl-[acyl-carrier protein] <=> 3-Oxodecanoyl-[acp] + CO2 + Acyl-carrier protein (R04960, EC 2.3.1.179, 2.3.1.41). Catalysed by 3-oxoacyl-[acyl-carrier-protein] synthase I: fabB; 3-oxoacyl-[acyl-carrier-protein] synthase II: fabF.
(14) 3-Oxodecanoyl-[acp] => (3R)-3-Hydroxydecanoyl-[acyl-carrier protein]. (3R)-3-Hydroxydecanoyl-[acyl-carrier protein] + NADP+ <=> 3-Oxodecanoyl-[acp] + NADPH (R04534, EC 1.1.1.100). Catalysed by 3-oxoacyl-[acyl-carrier protein] reductase: HU825_00940, HU825_14460, fabG.
(15) (3R)-3-Hydroxydecanoyl-[acyl-carrier protein] => trans-Dec-2-enoyl-[acp]. (3R)-3-Hydroxydecanoyl-[acyl-carrier protein] <=> trans-Dec-2-enoyl-[acp] + H2O (R04535, EC 4.2.1.59). Catalysed by 3-hydroxyacyl-[acyl-carrier protein] dehydratase / trans-2-decenoyl-[acyl-carrier protein] isomerase: fabA; 3-hydroxyacyl-[acyl-carrier-protein] dehydratase: fabZ.
(16) trans-Dec-2-enoyl-[acp] => Decanoyl-[acp]. Decanoyl-[acp] + NAD+ <=> trans-Dec-2-enoyl-[acp] + NADH + H+ (R04961, EC 1.3.1.9). Catalysed by enoyl-[acyl-carrier protein] reductase I: HU825_15480. Alternatively: Decanoyl-[acp] + NADP+ <=> trans-Dec-2-enoyl-[acp] + NADPH + H+ (R04962, EC 1.3.1.10). Catalysed by enoyl-[acyl-carrier protein] reductase I: HU825_15480.
(17) Decanoyl-[acp] + Malonyl-[acyl-carrier protein] => 3-Oxododecanoyl-[acp]. Decanoyl-[acp] + Malonyl-[acyl-carrier protein] <=> 3-Oxododecanoyl-[acp] + CO2 + Acyl-carrier protein (R04963, EC 2.3.1.179, 2.3.1.41). Catalysed by 3-oxoacyl-[acyl-carrier-protein] synthase I: fabB; 3-oxoacyl-[acyl-carrier-protein] synthase II: fabF.
(18) 3-Oxododecanoyl-[acp] => (3R)-3-Hydroxydodecanoyl-[acyl-carrier protein]. (3R)-3-Hydroxydodecanoyl-[acyl-carrier protein] + NADP+ <=> 3-Oxododecanoyl-[acp] + NADPH + H+ (R04964, EC 1.1.1.100). Catalysed by 3-oxoacyl-[acyl-carrier protein] reductase: HU825_00940, HU825_14460, fabG.
(19) (3R)-3-Hydroxydodecanoyl-[acyl-carrier protein] => trans-Dodec-2-enoyl-[acp]. (3R)-3-Hydroxydodecanoyl-[acyl-carrier protein] <=> trans-Dodec-2-enoyl-[acp] + H2O (R04965, EC 4.2.1.59). Catalysed by 3-hydroxyacyl-[acyl-carrier protein] dehydratase / trans-2-decenoyl-[acyl-carrier protein] isomerase: fabA; 3-hydroxyacyl-[acyl-carrier-protein] dehydratase: fabZ.
(20) trans-Dodec-2-enoyl-[acp] => Dodecanoyl-[acyl-carrier protein]. Dodecanoyl-[acyl-carrier protein] + NAD+ <=> trans-Dodec-2-enoyl-[acp] + NADH + H+ (R04724, EC 1.3.1.9). Catalysed by enoyl-[acyl-carrier protein] reductase I: HU825_15480. Alternatively: Dodecanoyl-[acyl-carrier protein] + NADP+ <=> trans-Dodec-2-enoyl-[acp] + NADPH + H+ (R04725, EC 1.3.1.10). Catalysed by enoyl-[acyl-carrier protein] reductase I: HU825_15480.
(21) Dodecanoyl-[acyl-carrier protein] + Malonyl-[acyl-carrier protein] => 3-Oxotetradecanoyl-[acp]. Dodecanoyl-[acyl-carrier protein] + Malonyl-[acyl-carrier protein] <=> 3-Oxotetradecanoyl-[acp] + CO2 + Acyl-carrier protein (R04726, EC 2.3.1.179, 2.3.1.41). Catalysed by 3-oxoacyl-[acyl-carrier-protein] synthase I: fabB; 3-oxoacyl-[acyl-carrier-protein] synthase II: fabF.
(22) 3-Oxotetradecanoyl-[acp] => (3R)-3-Hydroxytetradecanoyl-[acyl-carrier protein]. (3R)-3-Hydroxytetradecanoyl-[acyl-carrier protein] + NADP+ <=> 3-Oxotetradecanoyl-[acp] + NADPH + H+ (R04566, EC 1.1.1.100). Catalysed by 3-oxoacyl-[acyl-carrier protein] reductase: HU825_00940, HU825_14460, fabG.
(23) (3R)-3-Hydroxytetradecanoyl-[acyl-carrier protein] => trans-Tetradec-2-enoyl-[acp]. (3R)-3-Hydroxytetradecanoyl-[acyl-carrier protein] <=> trans-Tetradec-2-enoyl-[acp] + H2O (R04568, EC 4.2.1.59). Catalysed by 3-hydroxyacyl-[acyl-carrier protein] dehydratase / trans-2-decenoyl-[acyl-carrier protein] isomerase: fabA; 3-hydroxyacyl-[acyl-carrier-protein] dehydratase: fabZ.
(24) trans-Tetradec-2-enoyl-[acp] => Tetradecanoyl-[acp]. Tetradecanoyl-[acp] + NAD+ <=> trans-Tetradec-2-enoyl-[acp] + NADH + H+ (R04966, EC 1.3.1.9). Catalysed by enoyl-[acyl-carrier protein] reductase I: HU825_15480. Alternatively: Tetradecanoyl-[acp] + NADP+ <=> trans-Tetradec-2-enoyl-[acp] + NADPH + H+ (R04967, EC 1.3.1.10). Catalysed by enoyl-[acyl-carrier protein] reductase I: HU825_15480.
(25) Tetradecanoyl-[acp] + Malonyl-[acyl-carrier protein] => 3-Oxohexadecanoyl-[acp]. Tetradecanoyl-[acp] + Malonyl-[acyl-carrier protein] <=> 3-Oxohexadecanoyl-[acp] + CO2 + Acyl-carrier protein (R04968, EC 2.3.1.179, 2.3.1.41). Catalysed by 3-oxoacyl-[acyl-carrier-protein] synthase I: fabB; 3-oxoacyl-[acyl-carrier-protein] synthase II: fabF.
(26) 3-Oxohexadecanoyl-[acp] => (3R)-3-Hydroxypalmitoyl-[acyl-carrier protein]. (3R)-3-Hydroxypalmitoyl-[acyl-carrier protein] + NADP+ <=> 3-Oxohexadecanoyl-[acp] + NADPH + H+ (R04543, EC 1.1.1.100). Catalysed by 3-oxoacyl-[acyl-carrier protein] reductase: HU825_00940, HU825_14460, fabG.
(27) (3R)-3-Hydroxypalmitoyl-[acyl-carrier protein] => trans-Hexadec-2-enoyl-[acp]. (3R)-3-Hydroxypalmitoyl-[acyl-carrier protein] <=> trans-Hexadec-2-enoyl-[acp] + H2O (R04544, EC 4.2.1.59). Catalysed by 3-hydroxyacyl-[acyl-carrier protein] dehydratase / trans-2-decenoyl-[acyl-carrier protein] isomerase: fabA; 3-hydroxyacyl-[acyl-carrier-protein] dehydratase: fabZ.
(28) trans-Hexadec-2-enoyl-[acp] => Hexadecanoyl-[acp]. Hexadecanoyl-[acp] + NAD+ <=> trans-Hexadec-2-enoyl-[acp] + NADH + H+ (R04969, EC 1.3.1.9). Catalysed by enoyl-[acyl-carrier protein] reductase I: HU825_15480. Alternatively: Hexadecanoyl-[acp] + NADP+ <=> trans-Hexadec-2-enoyl-[acp] + NADPH + H+ (R04970, EC 1.3.1.10). Catalysed by enoyl-[acyl-carrier protein] reductase I: HU825_15480.

beta-Oxidation (module M00087, complete in this genome)
(1) Palmitoyl-CoA => trans-Hexadec-2-enoyl-CoA. Palmitoyl-CoA + FAD <=> trans-Hexadec-2-enoyl-CoA + FADH2 (R01279, EC 1.3.8.7, 1.3.99.-). Catalysed by acyl-CoA dehydrogenase: HU825_08885, HU825_14060, HU825_16725; acyl-CoA dehydrogenase: HU825_12230.
(2) trans-Hexadec-2-enoyl-CoA <=> (S)-3-Hydroxyhexadecanoyl-CoA. (S)-3-Hydroxyhexadecanoyl-CoA <=> trans-Hexadec-2-enoyl-CoA + H2O (R04738, EC 4.2.1.17). Catalysed by enoyl-CoA hydratase: HU825_13600, HU825_14675; 3-hydroxyacyl-CoA dehydrogenase / enoyl-CoA hydratase / 3-hydroxybutyryl-CoA epimerase / enoyl-CoA isomerase: fadB (HU825_12965).
(3) (S)-3-Hydroxyhexadecanoyl-CoA <=> 3-Oxopalmitoyl-CoA. (S)-3-Hydroxyhexadecanoyl-CoA + NAD+ <=> 3-Oxopalmitoyl-CoA + NADH + H+ (R04737, EC 1.1.1.35). Catalysed by 3-hydroxyacyl-CoA dehydrogenase / enoyl-CoA hydratase / 3-hydroxybutyryl-CoA epimerase / enoyl-CoA isomerase: fadB; 3-hydroxyacyl-CoA dehydrogenase: HU825_04550.
(4) 3-Oxopalmitoyl-CoA <=> Tetradecanoyl-CoA + Acetyl-CoA. Tetradecanoyl-CoA + Acetyl-CoA <=> CoA + 3-Oxopalmitoyl-CoA (R03991, EC 2.3.1.16). Catalysed by acetyl-CoA acyltransferase: fadA (HU825_12970), HU825_16795.
(5) Tetradecanoyl-CoA => trans-Tetradec-2-enoyl-CoA. Tetradecanoyl-CoA + FAD <=> trans-Tetradec-2-enoyl-CoA + FADH2 (R03990, EC 1.3.8.7, 1.3.99.-). Catalysed by acyl-CoA dehydrogenase: HU825_08885, HU825_14060, HU825_16725; acyl-CoA dehydrogenase: HU825_12230.
(6) trans-Tetradec-2-enoyl-CoA <=> (S)-3-Hydroxytetradecanoyl-CoA. (S)-3-Hydroxytetradecanoyl-CoA <=> trans-Tetradec-2-enoyl-CoA + H2O (R04740, EC 4.2.1.17). Catalysed by enoyl-CoA hydratase: HU825_13600, HU825_14675; 3-hydroxyacyl-CoA dehydrogenase / enoyl-CoA hydratase / 3-hydroxybutyryl-CoA epimerase / enoyl-CoA isomerase: fadB.
(7) (S)-3-Hydroxytetradecanoyl-CoA <=> 3-Oxotetradecanoyl-CoA. (S)-3-Hydroxytetradecanoyl-CoA + NAD+ <=> 3-Oxotetradecanoyl-CoA + NADH (R04739, EC 1.1.1.35). Catalysed by 3-hydroxyacyl-CoA dehydrogenase / enoyl-CoA hydratase / 3-hydroxybutyryl-CoA epimerase / enoyl-CoA isomerase: fadB; 3-hydroxyacyl-CoA dehydrogenase: HU825_04550.
(8) 3-Oxotetradecanoyl-CoA <=> Lauroyl-CoA + Acetyl-CoA. Lauroyl-CoA + Acetyl-CoA <=> CoA + 3-Oxotetradecanoyl-CoA (R03858, EC 2.3.1.16). Catalysed by acetyl-CoA acyltransferase: fadA, HU825_16795.
(9) Lauroyl-CoA => 2-trans-Dodecenoyl-CoA. Lauroyl-CoA + FAD <=> 2-trans-Dodecenoyl-CoA + FADH2 (R03857, EC 1.3.8.7, 1.3.99.-). Catalysed by acyl-CoA dehydrogenase: HU825_08885, HU825_14060, HU825_16725; acyl-CoA dehydrogenase: HU825_12230.
(10) 2-trans-Dodecenoyl-CoA <=> (S)-3-Hydroxydodecanoyl-CoA. (S)-3-Hydroxydodecanoyl-CoA <=> 2-trans-Dodecenoyl-CoA + H2O (R04170, EC 4.2.1.17). Catalysed by enoyl-CoA hydratase: HU825_13600, HU825_14675; 3-hydroxyacyl-CoA dehydrogenase / enoyl-CoA hydratase / 3-hydroxybutyryl-CoA epimerase / enoyl-CoA isomerase: fadB.
(11) (S)-3-Hydroxydodecanoyl-CoA <=> 3-Oxododecanoyl-CoA. (S)-3-Hydroxydodecanoyl-CoA + NAD+ <=> 3-Oxododecanoyl-CoA + NADH + H+ (R04741, EC 1.1.1.35). Catalysed by 3-hydroxyacyl-CoA dehydrogenase / enoyl-CoA hydratase / 3-hydroxybutyryl-CoA epimerase / enoyl-CoA isomerase: fadB; 3-hydroxyacyl-CoA dehydrogenase: HU825_04550.
(12) 3-Oxododecanoyl-CoA <=> Decanoyl-CoA + Acetyl-CoA. Decanoyl-CoA + Acetyl-CoA <=> CoA + 3-Oxododecanoyl-CoA (R04742, EC 2.3.1.16). Catalysed by acetyl-CoA acyltransferase: fadA, HU825_16795.
(13) Decanoyl-CoA => trans-Dec-2-enoyl-CoA. Decanoyl-CoA + FAD <=> trans-Dec-2-enoyl-CoA + FADH2 (R04754, EC 1.3.8.7, 1.3.99.-). Catalysed by acyl-CoA dehydrogenase: HU825_08885, HU825_14060, HU825_16725; acyl-CoA dehydrogenase: HU825_12230.
(14) trans-Dec-2-enoyl-CoA <=> (S)-Hydroxydecanoyl-CoA. (S)-Hydroxydecanoyl-CoA <=> trans-Dec-2-enoyl-CoA + H2O (R04744, EC 4.2.1.17). Catalysed by enoyl-CoA hydratase: HU825_13600, HU825_14675; 3-hydroxyacyl-CoA dehydrogenase / enoyl-CoA hydratase / 3-hydroxybutyryl-CoA epimerase / enoyl-CoA isomerase: fadB.
(15) (S)-Hydroxydecanoyl-CoA <=> 3-Oxodecanoyl-CoA. (S)-Hydroxydecanoyl-CoA + NAD+ <=> 3-Oxodecanoyl-CoA + NADH + H+ (R04743, EC 1.1.1.35). Catalysed by 3-hydroxyacyl-CoA dehydrogenase: HU825_04550.
(16) 3-Oxodecanoyl-CoA <=> Octanoyl-CoA + Acetyl-CoA. Octanoyl-CoA + Acetyl-CoA <=> CoA + 3-Oxodecanoyl-CoA (R03778, EC 2.3.1.16). Catalysed by acetyl-CoA acyltransferase: fadA, HU825_16795.
(17) Octanoyl-CoA => trans-Oct-2-enoyl-CoA. Octanoyl-CoA + FAD <=> trans-Oct-2-enoyl-CoA + FADH2 (R03777, EC 1.3.8.7, 1.3.99.-). Catalysed by acyl-CoA dehydrogenase: HU825_08885, HU825_14060, HU825_16725; acyl-CoA dehydrogenase: HU825_12230.
(18) trans-Oct-2-enoyl-CoA <=> (S)-3-Hydroxyoctanoyl-CoA. (S)-3-Hydroxyoctanoyl-CoA <=> trans-Oct-2-enoyl-CoA + H2O (R04746, EC 4.2.1.17). Catalysed by enoyl-CoA hydratase: HU825_13600, HU825_14675; 3-hydroxyacyl-CoA dehydrogenase / enoyl-CoA hydratase / 3-hydroxybutyryl-CoA epimerase / enoyl-CoA isomerase: fadB.
(19) (S)-3-Hydroxyoctanoyl-CoA <=> 3-Oxooctanoyl-CoA. (S)-3-Hydroxyoctanoyl-CoA + NAD+ <=> 3-Oxooctanoyl-CoA + NADH + H+ (R04745, EC 1.1.1.35). Catalysed by 3-hydroxyacyl-CoA dehydrogenase / enoyl-CoA hydratase / 3-hydroxybutyryl-CoA epimerase / enoyl-CoA isomerase: fadB; 3-hydroxyacyl-CoA dehydrogenase: HU825_04550.
(20) 3-Oxooctanoyl-CoA <=> Hexanoyl-CoA + Acetyl-CoA. Hexanoyl-CoA + Acetyl-CoA <=> CoA + 3-Oxooctanoyl-CoA (R04747, EC 2.3.1.16). Catalysed by acetyl-CoA acyltransferase: fadA, HU825_16795.
(21) Hexanoyl-CoA => trans-Hex-2-enoyl-CoA. Hexanoyl-CoA + FAD <=> trans-Hex-2-enoyl-CoA + FADH2 (R04751, EC 1.3.8.1, 1.3.8.7, 1.3.99.-). Catalysed by butyryl-CoA dehydrogenase: HU825_12940; acyl-CoA dehydrogenase: HU825_08885, HU825_14060, HU825_16725; acyl-CoA dehydrogenase: HU825_12230.
(22) trans-Hex-2-enoyl-CoA <=> (S)-Hydroxyhexanoyl-CoA. (S)-Hydroxyhexanoyl-CoA <=> trans-Hex-2-enoyl-CoA + H2O (R04749, EC 4.2.1.17). Catalysed by enoyl-CoA hydratase: HU825_13600, HU825_14675; 3-hydroxyacyl-CoA dehydrogenase / enoyl-CoA hydratase / 3-hydroxybutyryl-CoA epimerase / enoyl-CoA isomerase: fadB.
(23) (S)-Hydroxyhexanoyl-CoA <=> 3-Oxohexanoyl-CoA. (S)-Hydroxyhexanoyl-CoA + NAD+ <=> 3-Oxohexanoyl-CoA + NADH + H+ (R04748, EC 1.1.1.35). Catalysed by 3-hydroxyacyl-CoA dehydrogenase / enoyl-CoA hydratase / 3-hydroxybutyryl-CoA epimerase / enoyl-CoA isomerase: fadB; 3-hydroxyacyl-CoA dehydrogenase: HU825_04550.
(24) 3-Oxohexanoyl-CoA <=> Butanoyl-CoA + Acetyl-CoA. Acetyl-CoA + Butanoyl-CoA <=> CoA + 3-Oxohexanoyl-CoA (R01177, EC 2.3.1.16, 2.3.1.9). Catalysed by acetyl-CoA C-acetyltransferase: HU825_01195, HU825_12935, HU825_14450, HU825_14470, HU825_14780; acetyl-CoA acyltransferase: fadA, HU825_16795.
(25) Butanoyl-CoA <=> Crotonoyl-CoA. Butanoyl-CoA + FAD <=> FADH2 + Crotonoyl-CoA (R01175, EC 1.3.8.1, 1.3.8.7, 1.3.99.-). Catalysed by butyryl-CoA dehydrogenase: HU825_12940; acyl-CoA dehydrogenase: HU825_08885, HU825_14060, HU825_16725; acyl-CoA dehydrogenase: HU825_12230.
(26) Crotonoyl-CoA <=> (S)-3-Hydroxybutanoyl-CoA. (S)-3-Hydroxybutanoyl-CoA <=> Crotonoyl-CoA + H2O (R03026, EC 4.2.1.17). Catalysed by enoyl-CoA hydratase: HU825_13600, HU825_14675; 3-hydroxyacyl-CoA dehydrogenase / enoyl-CoA hydratase / 3-hydroxybutyryl-CoA epimerase / enoyl-CoA isomerase: fadB.
(27) (S)-3-Hydroxybutanoyl-CoA <=> Acetoacetyl-CoA. (S)-3-Hydroxybutanoyl-CoA + NAD+ <=> Acetoacetyl-CoA + NADH + H+ (R01975, EC 1.1.1.35). Catalysed by 3-hydroxyacyl-CoA dehydrogenase / enoyl-CoA hydratase / 3-hydroxybutyryl-CoA epimerase / enoyl-CoA isomerase: fadB; 3-hydroxyacyl-CoA dehydrogenase: HU825_04550.
(28) Acetoacetyl-CoA <=> Acetyl-CoA. 2 Acetyl-CoA <=> CoA + Acetoacetyl-CoA (R00238, EC 2.3.1.16, 2.3.1.9). Catalysed by acetyl-CoA C-acetyltransferase: HU825_01195, HU825_12935, HU825_14450, HU825_14470, HU825_14780; acetyl-CoA acyltransferase: fadA, HU825_16795.

Fatty acid biosynthesis, initiation (module M00082, partly present)
(1) Acetyl-CoA => Malonyl-CoA. ATP + Acetyl-CoA + HCO3- <=> ADP + Orthophosphate + Malonyl-CoA (R00742, EC 6.4.1.2). Catalysed by acetyl-CoA carboxylase, biotin carboxylase subunit: accC (HU825_01440); acetyl-CoA carboxylase carboxyl transferase subunit alpha: HU825_12525; acetyl-CoA carboxylase carboxyl transferase subunit beta: HU825_13355; acetyl-CoA carboxylase biotin carboxyl carrier protein: HU825_01435.
(2) Malonyl-CoA => Malonyl-[acyl-carrier protein]. Malonyl-CoA + Acyl-carrier protein <=> CoA + Malonyl-[acyl-carrier protein] (R01626, EC 2.3.1.39). Catalysed by [acyl-carrier-protein] S-malonyltransferase: fabD (HU825_18080).
(3) From the substrate of step 1: Acetyl-CoA => Acetyl-[acyl-carrier protein]. Reaction R01624. No gene is listed for this step.
(4) Acetyl-[acyl-carrier protein] + Malonyl-[acyl-carrier protein] => Acetoacetyl-[acp]. Reaction R04355 (fabB, fabF), as in step 1 of module M00083.

Further reactions
- Hexadecanoic acid => Palmitoyl-CoA. ATP + Hexadecanoic acid + CoA <=> AMP + Palmitoyl-CoA + Diphosphate (R01280, EC 6.2.1.3). Catalysed by long-chain-fatty-acid---CoA ligase: HU825_08280, HU825_10530, HU825_10535.
- Hexadecanoyl-[acp] => 3-Oxostearoyl-[acp]. Hexadecanoyl-[acp] + Malonyl-[acyl-carrier protein] <=> 3-Oxostearoyl-[acp] + Acyl-carrier protein + CO2 (R07762, EC 2.3.1.179, 2.3.1.41). Catalysed by 3-oxoacyl-[acyl-carrier-protein] synthase I: fabB; 3-oxoacyl-[acyl-carrier-protein] synthase II: fabF.
- 3-Oxostearoyl-[acp] => (3R)-3-Hydroxyoctadecanoyl-[acyl-carrier protein]. 3-Oxostearoyl-[acp] + NADPH + H+ <=> (3R)-3-Hydroxyoctadecanoyl-[acyl-carrier protein] + NADP+ (R07763, EC 1.1.1.100). Catalysed by 3-oxoacyl-[acyl-carrier protein] reductase: HU825_00940, HU825_14460, fabG.
- (3R)-3-Hydroxyoctadecanoyl-[acyl-carrier protein] => (2E)-Octadecenoyl-[acp]. (3R)-3-Hydroxyoctadecanoyl-[acyl-carrier protein] <=> (2E)-Octadecenoyl-[acp] + H2O (R07764, EC 2.3.1.-, 4.2.1.-). Catalysed by 3-hydroxyacyl-[acyl-carrier-protein] dehydratase: fabZ.
- (2E)-Octadecenoyl-[acp] => Octadecanoyl-[acyl-carrier protein]. (2E)-Octadecenoyl-[acp] + NADH + H+ <=> Octadecanoyl-[acyl-carrier protein] + NAD+ (R07765, EC 1.3.1.9). Catalysed by enoyl-[acyl-carrier protein] reductase I: HU825_15480.

Modules complete in this genome
- beta-Oxidation, acyl-CoA synthesis (M00086)
- Fatty acid biosynthesis, elongation (M00083)
- beta-Oxidation (M00087)
